queuosine biosynthesis in Rhodopirellula europaea 6C
Subsystem of Rhodopirellula_europaea_6C_1 (AuReMe/HoloInteract), a genome-scale metabolic model of Rhodopirellula europaea 6C. It holds 4 reactions and 4 genes.
The model file names no subsystems; reactions are grouped by the subsystem or pathway that their identifiers have in BiGG, VMH, KEGG or MetaCyc, so a group may be only a fragment of its pathway.

reaction | equation | compartment | EC | gene rule | PMID
RXN0-4022: queuine:NADP+ oxidoreductase | preQ0 + 2 NADPH + 3 H+ => preQ1 + 2 NADP+ | cytosol | - | BSI__Clin_U_DA1__k141_160086_40 | -
RXN0-1321: Q-insertase | a guanine34 in tRNA + preQ1 => a 7-aminomethyl-7-deazaguanosine34 in tRNA + guanine | cytosol | - | BSI__Clin_U_DA1__k141_133205_34 | -
RXN0-1342: S-adenosylmethionine:tRNA ribosyltransferase-isomerase | S-adenosyl-L-methionine + a 7-aminomethyl-7-deazaguanosine34 in tRNA => an epoxyqueuosine34 in tRNA + adenine + L-methionine + H+ | cytosol | - | BSI__Clin_U_DA1__k141_9548_12 | -
RXN-12104 | an epoxyqueuosine34 in tRNA + a reduced two electron carrier => a queuosine34 in tRNA + an oxidized electron carrier + H2O | cytosol | - | BSI__Clin_U_DA1__k141_117963_18 | -